Lactobacillus rhamnosus strain Lrh7 (Tjmoutinho/Lactobacillus): Reactions with no subsystem (part 1 of 2)
Organism: Lacticaseibacillus rhamnosus
299 reactions and 226 genes.

1. N-Acyl-L-aspartate amidohydrolase, EC 3.5.1.15
   H2O + N-Acyl-L-aspartate ⇌ L-Aspartate + Carboxylic acid  (cytosol)
   Genes: 47715_._152_._peg_._1448

2. aminopeptidase, EC 3.4.13.18
   H2O + gly-asp-L ⇌ Glycine + L-Aspartate  (cytosol)
   Genes: 47715_._152_._peg_._178 or (47715_._152_._peg_._1781 or 47715_._152_._peg_._2460)

3. Gly-Phe aminopeptidase, EC 3.4.11.2
   H2O + Gly-Phe ⇌ Glycine + L-Phenylalanine  (cytosol)
   Genes: 47715_._152_._peg_._178 or (47715_._152_._peg_._1781 or 47715_._152_._peg_._2460)

4. aminopeptidase, EC 3.4.13.18
   H2O + L-alanylglycine ⇌ Glycine + L-Alanine  (cytosol)
   Genes: 47715_._152_._peg_._178 or (47715_._152_._peg_._1781 or 47715_._152_._peg_._2460)

5. Gly-Try aminopeptidase, EC 3.4.11.2
   H2O + Gly-Tyr ⇌ Glycine + L-Tyrosine  (cytosol)
   Genes: 47715_._152_._peg_._178 or (47715_._152_._peg_._1781 or 47715_._152_._peg_._2460)

6. aminopeptidase, EC 3.4.13.18
   H2O + Gly-Gln ⇌ Glycine + L-Glutamine  (cytosol)
   Genes: 47715_._152_._peg_._178 or (47715_._152_._peg_._1781 or 47715_._152_._peg_._2460)

7. Gly-Cys aminopeptidase, EC 3.4.11.2
   H2O + Gly-Cys ⇌ Glycine + L-Cysteine  (cytosol)
   Genes: 47715_._152_._peg_._178 or (47715_._152_._peg_._1781 or 47715_._152_._peg_._2460)

8. methionyl aminopeptidase
   H2O + gly-glu-L ⇌ L-Glutamate + Glycine  (cytosol)
   Genes: 47715_._152_._peg_._178 or (47715_._152_._peg_._1781 or 47715_._152_._peg_._2460)

9. 10-Formyltetrahydrofolate:L-glutamate ligase (ADP-forming), EC 6.3.2.12, 6.3.2.17
   ATP + L-Glutamate + 10-Formyltetrahydrofolate → ADP + Phosphate + H+ + 10-Formyl-THF-L-glutamate  (cytosol)
   Genes: 47715_._152_._peg_._160 and 47715_._152_._peg_._160

10. methionyl aminopeptidase
   H2O + ala-L-glu-L ⇌ L-Glutamate + L-Alanine  (cytosol)
   Genes: 47715_._152_._peg_._178 or (47715_._152_._peg_._1781 or 47715_._152_._peg_._2460)

11. 4-Hydroxy-L-glutamate:2-oxoglutarate aminotransferase, EC 2.6.1.23
   2-Oxoglutarate + 4-Hydroxy-L-glutamate ⇌ L-Glutamate + 4-Hydroxy-2-oxoglutarate  (cytosol)
   Genes: 47715_._152_._peg_._2459 or 47715_._152_._peg_._868

12. ATP:L-glutamate 1-phosphotransferase, EC 2.7.2.13
   ATP + L-Glutamate + H+ ⇌ ADP + L-Glutamyl 1-phosphate  (cytosol)
   Genes: 47715_._152_._peg_._1249

13. GramPositiveBiomass auto biomass
   41.2914 ATP + 0.00793966 NAD + 0.00793966 NADP + 0.00793966 CoA + 0.00793966 FAD + 0.00793966 Pyridoxal phosphate + 0.00793966 S-Adenosyl-L-methionine + 0.261005 L-Glutamate + 0.00793966 Heme + 0.00793966 Mn2+ + 0.409331 Glycine + 0.00793966 Zn2+ + 0.267561 L-Alanine + 0.0424026 GTP + 0.323695 L-Lysine + 0.148326 L-Aspartate + 0.00793966 GSH + 0.00793966 Sulfate + 0.193398 L-Arginine + 0.0261242 CTP + 0.261005 L-Glutamine + 0.216753 L-Serine + 0.00793966 TPP + 0.00793966 Cu2+ + 0.113498 L-Methionine + 0.0282247 UTP + 0.00793966 Ca2+ + 0.0544956 L-Tryptophan + 0.176189 L-Phenylalanine + 41.257 H+ + 0.11104 L-Tyrosine + 0.056954 L-Cysteine + 0.00793966 Tetrahydrofolate + 0.00793966 Cl- + 0.34746 L-Leucine + 0.0143132 dATP + 0.00793966 Putrescine + 0.0819482 L-Histidine + 0.161028 L-Proline + 0.148326 L-Asparagine + 0.00793966 Co2+ + 0.307716 L-Valine + 0.186842 L-Threonine + 0.00793966 Calomide + 0.00793966 10-Formyltetrahydrofolate + 0.00793966 K+ + 0.00793966 Riboflavin + 0.012561 dGTP + 0.00793966 Mg + 0.00793966 Spermidine + 0.270429 L-Isoleucine + 0.00793966 5-Methyltetrahydrofolate + 0.012561 dCTP + 0.0143132 TTP + 0.00793966 Siroheme + 0.00180606 Bactoprenyl diphosphate + 0.00793966 Fe2+ + 0.00793966 fe3 + 0.00180606 tcam + 0.00793966 ACP + 0.00793966 2-Demethylmenaquinone 8 + 0.00793966 Menaquinone 8 + 0.00858713 phosphatidylethanolamine dioctadecanoyl + 0.00858713 Phosphatidylglycerol dioctadecanoyl + 0.00793966 Ubiquinone-8 + 0.00180606 Peptidoglycan polymer (n subunits) + 0.00180606 glycerol teichoic acid (n=45), linked, unsubstituted + 0.00180606 glycerol teichoic acid (n=45), linked, D-ala substituted + 0.00180606 glycerol teichoic acid (n=45), linked, glucose substituted + 0.00858713 Diisoheptadecanoylphosphatidylethanolamine + 0.00858713 Dianteisoheptadecanoylphosphatidylethanolamine + 0.00858713 Diisoheptadecanoylphosphatidylglycerol + 0.00858713 Dianteisoheptadecanoylphosphatidylglycerol + 0.00180606 Stearoyllipoteichoic acid (n=24), linked, unsubstituted + 0.00180606 Isoheptadecanoyllipoteichoic acid (n=24), linked, unsubstituted + 0.00180606 Anteisoheptadecanoyllipoteichoic acid (n=24), linked, unsubstituted + 0.00180606 Stearoyllipoteichoic acid (n=24), linked, glucose substituted + 0.00180606 Isoheptadecanoyllipoteichoic acid (n=24), linked, glucose substituted + 0.00180606 Anteisoheptadecanoyllipoteichoic acid (n=24), linked, glucose substituted + 0.00180606 Stearoyllipoteichoic acid (n=24), linked, N-acetyl-D-glucosamine + 0.00180606 Isoheptadecanoyllipoteichoic acid (n=24), linked, N-acetyl-D-glucosamine + 0.00180606 Anteisoheptadecanoyllipoteichoic acid (n=24), linked, N-acetyl-D-glucosamine + 0.00180606 Stearoyllipoteichoic acid (n=24), linked, D-alanine substituted + 0.00180606 Isoheptadecanoyllipoteichoic acid (n=24), linked, D-alanine substituted + 0.00180606 Anteisoheptadecanoyllipoteichoic acid (n=24), linked, D-alanine substituted + 0.00858713 Stearoylcardiolipin (B. subtilis) + 0.00858713 Isoheptadecanoylcardiolipin (B. subtilis) + 0.00858713 Anteisoheptadecanoylcardiolipin (B. subtilis) + Protein biosynthesis + DNA replication + RNA transcription → 45.354 H2O + 41.257 ADP + 41.2491 Phosphate + 0.184895 PPi + 0.00793966 Dimethylbenzimidazole + 0.00793966 Cobinamide + Biomass + 0.00793966 apo-ACP + 0.00722423 Peptidoglycan polymer (n-1 subunits)  (cytosol)

14. Peptidoglycan subunit synthesis
   Undecaprenyl-diphospho-N-acetylmuramoyl--N-acetylglucosamine-L-ala-D-glu-meso-2-6-diaminopimeloyl-D-ala-D-ala + Peptidoglycan polymer (n-1 subunits) ⇌ Bactoprenyl diphosphate + Peptidoglycan polymer (n subunits)  (cytosol)
   Genes: 47715_._152_._peg_._1481 or 47715_._152_._peg_._1973 or 47715_._152_._peg_._863

15. Teichoic acid (D-alanine substituted) export, EC 3.6.3.40
   Prenol-45n teichoic acid-alanine substituted + Peptidoglycan polymer (n-1 subunits) → H+ + Undecaprenylphosphate + glycerol teichoic acid (n=45), linked, D-ala substituted  (cytosol)

16. Teichoic acid (unsubstituted) export, EC 3.6.3.40
   Prenol-45n teichoic acid + Peptidoglycan polymer (n-1 subunits) → H+ + Undecaprenylphosphate + glycerol teichoic acid (n=45), linked, unsubstituted  (cytosol)

17. Teichoic acid (glucose substituted) export, EC 3.6.3.40
   Prenol-45n teichoic acid-glucose substituted + Peptidoglycan polymer (n-1 subunits) → H+ + Undecaprenylphosphate + glycerol teichoic acid (n=45), linked, glucose substituted  (cytosol)

18. methionyl aminopeptidase
   H2O + ala-L-Thr-L ⇌ L-Alanine + L-Threonine  (cytosol)
   Genes: 47715_._152_._peg_._178 or (47715_._152_._peg_._1781 or 47715_._152_._peg_._2460)

19. aminopeptidase, EC 3.4.13.18
   H2O + Ala-Gln ⇌ L-Alanine + L-Glutamine  (cytosol)
   Genes: 47715_._152_._peg_._178 or (47715_._152_._peg_._1781 or 47715_._152_._peg_._2460)

20. aminopeptidase, EC 3.4.13.18
   H2O + ala-L-asp-L ⇌ L-Alanine + L-Aspartate  (cytosol)
   Genes: 47715_._152_._peg_._178 or (47715_._152_._peg_._1781 or 47715_._152_._peg_._2460)

21. aminopeptidase, EC 3.4.13.18
   H2O + Ala-His ⇌ L-Alanine + L-Histidine  (cytosol)
   Genes: 47715_._152_._peg_._178 or (47715_._152_._peg_._1781 or 47715_._152_._peg_._2460)

22. methionyl aminopeptidase
   H2O + H+ + met-L-ala-L ⇌ L-Alanine + L-Methionine  (cytosol)
   Genes: 47715_._152_._peg_._178 or (47715_._152_._peg_._1781 or 47715_._152_._peg_._2460)

23. aminopeptidase, EC 3.4.13.18
   H2O + Gly-Met ⇌ Glycine + L-Methionine  (cytosol)
   Genes: 47715_._152_._peg_._178 or (47715_._152_._peg_._1781 or 47715_._152_._peg_._2460)

24. Gly-Leu aminopeptidase, EC 3.4.11.2
   H2O + Gly-Leu ⇌ Glycine + L-Leucine  (cytosol)
   Genes: 47715_._152_._peg_._178 or (47715_._152_._peg_._1781 or 47715_._152_._peg_._2460)

25. Glycodeoxycholate amidohydrolase, EC 3.5.1.24
   H2O + Glycodeoxycholate ⇌ Glycine + Deoxycholate  (cytosol)
   Genes: 47715_._152_._peg_._199

26. methionyl aminopeptidase
   H2O + gly-asn-L ⇌ Glycine + L-Asparagine  (cytosol)
   Genes: 47715_._152_._peg_._178 or (47715_._152_._peg_._1781 or 47715_._152_._peg_._2460)

27. Taurodeoxycholate amidohydrolase, EC 3.5.1.24
   H2O + Taurodeoxycholate ⇌ Taurine + Deoxycholate  (cytosol)
   Genes: 47715_._152_._peg_._199

28. N(alpha)-Benzyloxycarbonyl-L-leucine urethanehydrolase, EC 3.5.1.64
   H2O + H+ + N(alpha)-Benzyloxycarbonyl-L-leucine ⇌ CO2 + L-Leucine + Phenylcarbinol  (cytosol)
   Genes: 47715_._152_._peg_._2243

29. L-Histidinol:NAD+ oxidoreductase, EC 1.1.1.23
   H2O + 2 NAD + L-Histidinol ⇌ 2 NADH + 3 H+ + L-Histidine  (cytosol)
   Genes: 47715_._152_._peg_._821

30. thiazole phosphate synthesis
   ATP + L-Tyrosine + L-Cysteine + 1-deoxy-D-xylulose5-phosphate → H2O + CO2 + PPi + AMP + L-Alanine + 2 H+ + 4-Methyl-5--2-phosphoethyl-thiazole + 4-Hydroxy-benzylalcohol  (cytosol)
   Genes: 47715_._152_._peg_._122

31. O-Acylcarnitine acylhydrolase, EC 3.1.1.28
   H2O + O-Acylcarnitine ⇌ Carboxylic acid + H+ + Carnitine  (cytosol)
   Genes: 47715_._152_._peg_._1186

32. Acyl-CoA hydrolase, EC 3.1.2.18, 3.1.2.19, 3.1.2.20
   H2O + Acyl-CoA ⇌ CoA + Carboxylic acid + 2 H+  (cytosol)
   Genes: 47715_._152_._peg_._2256

33. palmitoyl-lipoteichoic acid synthesis (n=24), linked, glucose substituted, EC 2.4.1.52
   24 UDP-glucose + Palmitoyllipoteichoic acid (n=24), linked, unsubstituted ⇌ 24 UDP + Palmitoyllipoteichoic acid (n=24), linked, glucose substituted  (cytosol)
   Genes: 47715_._152_._peg_._1349 or 47715_._152_._peg_._1350 or 47715_._152_._peg_._2456 or 47715_._152_._peg_._2457 or 47715_._152_._peg_._2804 or 47715_._152_._peg_._2805

34. FACOAL160(ISO), EC 6.2.1.3
   ATP + CoA + fa6 → PPi + AMP + fa6coa  (cytosol)
   Genes: 47715_._152_._peg_._395

35. 14-methyl-pentadecanoyl-ACP:[acyl-carrier-protein] transferase, EC 2.3.1.0
   CoA + 2 H+ + 14-methyl-pentadecanoyl-ACP ⇌ fa6coa + ACP  (cytosol)
   Genes: 47715_._152_._peg_._592

36. [Acyl-carrier-protein] acetyltransferase
   CoA + Myristoyl-ACP ⇌ Myristoyl-CoA + ACP  (cytosol)
   Genes: 47715_._152_._peg_._592

37. stearyl-ACP:[acyl-carrier-protein] transferase, EC 2.3.1.3
   CoA + H+ + Octodecanoyl-ACP ⇌ strcoa + ACP  (cytosol)
   Genes: 47715_._152_._peg_._592

38. 13-methyl-tetra-decanoyl-ACP:[acyl-carrier-protein] transferase, EC 2.3.1.0
   CoA + 2 H+ + 13-methyl-tetra-decanoyl-ACP ⇌ fa3coa + ACP  (cytosol)
   Genes: 47715_._152_._peg_._592

39. 2-methylbutanoyl-CoA:[acyl-carrier-protein] transferase, EC 2.3.1.0
   2-Methylbutyryl-CoA + ACP ⇌ CoA + H+ + 2-methylbutyryl-ACP  (cytosol)
   Genes: 47715_._152_._peg_._592

40. 4-methyl-3-oxo-hexanoyl-ACP:malonyl-[acyl-carrier-protein] C-acyltransferase (decarboxylating), EC 2.3.1.0
   Malonyl-acyl-carrierprotein- + 2-methylbutyryl-ACP → CO2 + ACP + 4-methyl-3-oxo-hexanoyl-ACP  (cytosol)
   Genes: 47715_._152_._peg_._589 and 47715_._152_._peg_._594

41. 2-methylpropionyl-CoA:[acyl-carrier-protein] transferase, EC 2.3.1.0
   Isobutyryl-CoA + ACP ⇌ CoA + H+ + isobutyryl-ACP  (cytosol)
   Genes: 47715_._152_._peg_._592

42. 2-methylpropionyl-ACP:malonyl-[acyl-carrier-protein] C-acyltransferase (decarboxylating), EC 2.3.1.0
   Malonyl-acyl-carrierprotein- + isobutyryl-ACP → CO2 + ACP + 4-methyl-3-oxo-pentanoyl-ACP  (cytosol)
   Genes: 47715_._152_._peg_._589 and 47715_._152_._peg_._594

43. 14-methyl-hexa-decanoyl-ACP:[acyl-carrier-protein] transferase, EC 2.3.1.0
   CoA + 2 H+ + 14-methyl-hexa-decanoyl-ACP ⇌ fa12coa + ACP  (cytosol)
   Genes: 47715_._152_._peg_._592

44. anteisoheptadecanoyl-1-acylglycerol-3-phosphate O-acyltransferase, EC 2.3.1.51
   fa12coa + 1-anteisoheptadecanoyl-sn-glycerol 3-phosphate → CoA + H+ + 1,2-dianteisoheptadecanoyl-sn-glycerol 3-phosphate  (cytosol)

45. anteisoheptadecanoyl-Diacylglycerol kinase, EC 2.7.1.107
   ATP + 1,2-Dianteisoheptadecanoyl-sn-glycerol ⇌ ADP + 1,2-dianteisoheptadecanoyl-sn-glycerol 3-phosphate  (cytosol)
   Genes: 47715_._152_._peg_._2304

46. anteisoheptadecanoyl-phosphatidate cytidylyltransferase, EC 2.7.7.41
   CTP + 1,2-dianteisoheptadecanoyl-sn-glycerol 3-phosphate ⇌ PPi + H+ + CDP-1,2-dianteisoheptadecanoylglycerol  (cytosol)
   Genes: 47715_._152_._peg_._2216

47. anteisoheptadecanoyl-CDPdiacylglycerol:sn-glycerol-3-phosphate 3-phosphatidyltransferase, EC 2.7.8.5
   Glycerol-3-phosphate + CDP-1,2-dianteisoheptadecanoylglycerol ⇌ CMP + Dianteisoheptadecanoylphosphatidylglycerophosphate  (cytosol)
   Genes: 47715_._152_._peg_._1201

48. anteisoheptadecanoyl-Phosphatidylglycerophosphate phosphohydrolase, EC 3.1.3.27
   H2O + Dianteisoheptadecanoylphosphatidylglycerophosphate → Phosphate + H+ + Dianteisoheptadecanoylphosphatidylglycerol  (cytosol)

49. anteisoheptadecanoyl-cardiolipin synthase
   2 Dianteisoheptadecanoylphosphatidylglycerol → Glycerol + Anteisoheptadecanoylcardiolipin (B. subtilis)  (cytosol)

50. Glycerophosphodiester phosphodiesterase (Glycerophosphoglycerol), EC 3.1.4.46
   H2O + Glycerophosphoglycerol ⇌ H+ + Glycerol-3-phosphate + Glycerol  (cytosol)
   Genes: 47715_._152_._peg_._1446 or 47715_._152_._peg_._1477 or 47715_._152_._peg_._1966

51. isopentadecanoyl-CDPdiacylglycerol:sn-glycerol-3-phosphate 3-phosphatidyltransferase, EC 2.7.8.5
   Glycerol-3-phosphate + CDP-1,2-diisopentadecanoylglycerol ⇌ CMP + Diisopentadecanoylphosphatidylglycerophosphate  (cytosol)
   Genes: 47715_._152_._peg_._1201

52. anteisopentadecanoyl-CDPdiacylglycerol:sn-glycerol-3-phosphate 3-phosphatidyltransferase, EC 2.7.8.5
   Glycerol-3-phosphate + CDP-1,2-dianteisopentadecanoylglycerol ⇌ CMP + Dianteisopentadecanoylphosphatidylglycerophosphate  (cytosol)
   Genes: 47715_._152_._peg_._1201

53. Phosphatidylglycerol synthase (n-C16:0), EC 2.7.8.5
   Glycerol-3-phosphate + CDP-1,2-dihexadecanoylglycerol ⇌ CMP + Phosphatidylglycerophosphate dihexadecanoyl  (cytosol)
   Genes: 47715_._152_._peg_._1201

54. Phosphatidylglycerol synthase (n-C18:1), EC 2.7.8.5
   Glycerol-3-phosphate + CDP-1,2-dioctadec-11-enoylglycerol ⇌ CMP + Phosphatidylglycerophosphate dioctadec-11-enoyl  (cytosol)
   Genes: 47715_._152_._peg_._1201

55. isohexadecanoyl-CDPdiacylglycerol:sn-glycerol-3-phosphate 3-phosphatidyltransferase, EC 2.7.8.5
   Glycerol-3-phosphate + CDP-1,2-diisohexadecanoylglycerol ⇌ CMP + Diisohexadecanoylphosphatidylglycerophosphate  (cytosol)
   Genes: 47715_._152_._peg_._1201

56. glycerol-3-phosphate dehydrogenase (menaquinone-8), EC 1.1.99.5
   Glycerol-3-phosphate + Menaquinone 8 → Glycerone-phosphate + Menaquinol 8  (cytosol)
   Genes: 47715_._152_._peg_._984

57. Phosphatidylglycerol synthase (n-C18:0), EC 2.7.8.5
   Glycerol-3-phosphate + CDP-1,2-dioctadecanoylglycerol ⇌ CMP + Phosphatidylglycerophosphate dioctadecanoyl  (cytosol)
   Genes: 47715_._152_._peg_._1201

58. Phosphatidylglycerol synthase (n-C14:1), EC 2.7.8.5
   Glycerol-3-phosphate + CDP-1,2-ditetradec-7-enoylglycerol ⇌ CMP + Phosphatidylglycerophosphate ditetradec-7-enoyl  (cytosol)
   Genes: 47715_._152_._peg_._1201

59. Phosphatidylglycerol synthase (n-C14:0), EC 2.7.8.5
   Glycerol-3-phosphate + CDP-1,2-ditetradecanoylglycerol ⇌ CMP + Phosphatidylglycerophosphate ditetradecanoyl  (cytosol)
   Genes: 47715_._152_._peg_._1201

60. isoheptadecanoyl-CDPdiacylglycerol:sn-glycerol-3-phosphate 3-phosphatidyltransferase, EC 2.7.8.5
   Glycerol-3-phosphate + CDP-1,2-diisoheptadecanoylglycerol ⇌ CMP + Diisoheptadecanoylphosphatidylglycerophosphate  (cytosol)
   Genes: 47715_._152_._peg_._1201

61. isoheptadecanoyl-Phosphatidylglycerophosphate phosphohydrolase, EC 3.1.3.27
   H2O + Diisoheptadecanoylphosphatidylglycerophosphate → Phosphate + H+ + Diisoheptadecanoylphosphatidylglycerol  (cytosol)

62. isoheptadecanoyl-cardiolipin synthase
   2 Diisoheptadecanoylphosphatidylglycerol → Glycerol + Isoheptadecanoylcardiolipin (B. subtilis)  (cytosol)

63. isotetradecanoyl-CDPdiacylglycerol:sn-glycerol-3-phosphate 3-phosphatidyltransferase, EC 2.7.8.5
   Glycerol-3-phosphate + CDP-1,2-diisotetradecanoylglycerol ⇌ CMP + Diisotetradecanoylphosphatidylglycerophosphate  (cytosol)
   Genes: 47715_._152_._peg_._1201

64. Phosphatidylglycerol synthase (n-C12:0), EC 2.7.8.5
   Glycerol-3-phosphate + CDP-1,2-didodecanoylglycerol ⇌ CMP + Phosphatidylglycerophosphate didodecanoyl  (cytosol)
   Genes: 47715_._152_._peg_._1201

65. Phosphatidylglycerol synthase (n-C16:1), EC 2.7.8.5
   Glycerol-3-phosphate + CDP-1,2-dihexadec-9-enoylglycerol ⇌ CMP + Phosphatidylglycerophosphate dihexadec-9-enoyl  (cytosol)
   Genes: 47715_._152_._peg_._1201

66. Lysophospholipase L2 (2-acylglycerophosphotidate, n-C18:0), EC 3.1.1.5
   2 H+ + Glycerol-3-phosphate + ocdca → H2O + 2-octadecanoyl-sn-glycerol 3-phosphate  (cytosol)

67. Phospholipase A1 (phosphatidate, n-C18:0) (periplasm), EC 3.1.1.32
   H+ + ocdca + 2-octadecanoyl-sn-glycerol 3-phosphate → H2O + 1,2-dioctadecanoyl-sn-glycerol 3-phosphate  (cytosol)

68. CDP-diacylglycerol synthetase (n-C18:0), EC 2.7.7.41
   CTP + 1,2-dioctadecanoyl-sn-glycerol 3-phosphate ⇌ PPi + H+ + CDP-1,2-dioctadecanoylglycerol  (cytosol)
   Genes: 47715_._152_._peg_._2216

69. diacylglycerol kinase (n-C18:0), EC 2.7.1.107
   ATP + 1,2-Diacyl-sn-glycerol dioctadecanoyl ⇌ ADP + 1,2-dioctadecanoyl-sn-glycerol 3-phosphate  (cytosol)
   Genes: 47715_._152_._peg_._2304

70. isoheptadecanoyl-glycerol-3-phosphate O-acyltransferase, EC 2.3.1.15
   Glycerol-3-phosphate + fa11coa → CoA + 1-isoheptadecanoyl-sn-glycerol 3-phosphate  (cytosol)

71. isoheptadecanoyl-1-acylglycerol-3-phosphate O-acyltransferase, EC 2.3.1.51
   fa11coa + 1-isoheptadecanoyl-sn-glycerol 3-phosphate → CoA + H+ + 1,2-diisoheptadecanoyl-sn-glycerol 3-phosphate  (cytosol)

72. isoheptadecanoyl-Diacylglycerol kinase, EC 2.7.1.107
   ATP + 1,2-Diisoheptadecanoyl-sn-glycerol ⇌ ADP + 1,2-diisoheptadecanoyl-sn-glycerol 3-phosphate  (cytosol)
   Genes: 47715_._152_._peg_._2304

73. isoheptadecanoyl-phosphatidate cytidylyltransferase, EC 2.7.7.41
   CTP + 1,2-diisoheptadecanoyl-sn-glycerol 3-phosphate ⇌ PPi + H+ + CDP-1,2-diisoheptadecanoylglycerol  (cytosol)
   Genes: 47715_._152_._peg_._2216

74. isoheptadecanoyl-CDPdiacylglycerol-serine O-phosphatidyltransferase, EC 2.7.8.8
   L-Serine + CDP-1,2-diisoheptadecanoylglycerol → CMP + 2 H+ + Diisoheptadecanoylphosphatidylserine  (cytosol)

75. isoheptadecanoyl-phosphatidylserine decarboxylase, EC 4.1.1.65
   2 H+ + Diisoheptadecanoylphosphatidylserine → CO2 + Diisoheptadecanoylphosphatidylethanolamine  (cytosol)

76. anteisoheptadecanoyl-glycerol-3-phosphate O-acyltransferase, EC 2.3.1.15
   Glycerol-3-phosphate + fa12coa → CoA + 1-anteisoheptadecanoyl-sn-glycerol 3-phosphate  (cytosol)

77. anteisoheptadecanoyl-CDPdiacylglycerol-serine O-phosphatidyltransferase, EC 2.7.8.8
   L-Serine + CDP-1,2-dianteisoheptadecanoylglycerol → CMP + 2 H+ + Dianteisoheptadecanoylphosphatidylserine  (cytosol)

78. anteisoheptadecanoyl-phosphatidylserine decarboxylase, EC 4.1.1.65
   2 H+ + Dianteisoheptadecanoylphosphatidylserine → CO2 + Dianteisoheptadecanoylphosphatidylethanolamine  (cytosol)

79. 12-methyl-tetra-decanoyl-ACP:[acyl-carrier-protein] transferase, EC 2.3.1.0
   CoA + 2 H+ + 12-methyl-tetra-decanoyl-ACP ⇌ fa4coa + ACP  (cytosol)
   Genes: 47715_._152_._peg_._592

80. 12-methyl-tridecanoyl-ACP:[acyl-carrier-protein] transferase, EC 2.3.1.0
   CoA + 2 H+ + 12-methyl-tridecanoyl-ACP ⇌ fa1coa + ACP  (cytosol)
   Genes: 47715_._152_._peg_._592

81. 15-methyl-hexa-decanoyl-ACP:[acyl-carrier-protein] transferase, EC 2.3.1.0
   CoA + 2 H+ + 15-methyl-hexa-decanoyl-ACP ⇌ fa11coa + ACP  (cytosol)
   Genes: 47715_._152_._peg_._592

82. 3-methylbutanoyl-CoA:[acyl-carrier-protein] transferase, EC 2.3.1.0
   Isovaleryl-CoA + ACP ⇌ CoA + H+ + isovaleryl-ACP  (cytosol)
   Genes: 47715_._152_._peg_._592

83. 3-methylbutanoyl-ACP:malonyl-[acyl-carrier-protein] C-acyltransferase (decarboxylating), EC 2.3.1.0
   Malonyl-acyl-carrierprotein- + isovaleryl-ACP → CO2 + ACP + 5-methyl-3-oxo-hexanoyl-ACP  (cytosol)
   Genes: 47715_._152_._peg_._589 and 47715_._152_._peg_._594

84. 5-methyl-3-oxo-hexanoyl-ACP:NADP+ oxidoreductase, EC 1.1.1.0
   NADPH + H+ + 5-methyl-3-oxo-hexanoyl-ACP → NADP + 5-methyl-3-hydroxy-hexanoyl-ACP  (cytosol)

85. 5-methyl-3-hydroxy-hexanoyl-ACP hydro-lyase, EC 4.2.1.0
   5-methyl-3-hydroxy-hexanoyl-ACP → H2O + 5-methyl-trans-hex-2-enoyl-ACP  (cytosol)

86. 5-methyl-trans-hex-2-enoyl-ACP:NADP+ oxidoreductase (A-specific), EC 1.3.1.0
   NADPH + H+ + 5-methyl-trans-hex-2-enoyl-ACP → NADP + 5-methyl-hexanoyl-ACP  (cytosol)

87. 5-methyl-hexanoyl-ACP:malonyl-[acyl-carrier-protein] C-acyltransferase (decarboxylating), EC 2.3.1.0
   Malonyl-acyl-carrierprotein- + 5-methyl-hexanoyl-ACP → CO2 + ACP + 7-methyl-3-oxo-octanoyl-ACP  (cytosol)
   Genes: 47715_._152_._peg_._589 and 47715_._152_._peg_._594

88. 7-methyl-3-oxo-octanoyl-ACP:NADP+ oxidoreductase, EC 1.1.1.0
   NADPH + H+ + 7-methyl-3-oxo-octanoyl-ACP → NADP + 7-methyl-3-hydroxy-octanoyl-ACP  (cytosol)

89. 7-methyl-3-hydroxy-octanoyl-ACP hydro-lyase, EC 4.2.1.0
   7-methyl-3-hydroxy-octanoyl-ACP → H2O + 7-methyl-trans-oct-2-enoyl-ACP  (cytosol)

90. 7-methyl-trans-oct-2-enoyl-ACP:NADP+ oxidoreductase (A-specific), EC 1.3.1.0
   NADPH + H+ + 7-methyl-trans-oct-2-enoyl-ACP → NADP + 7-methyl-octanoyl-ACP  (cytosol)

91. 7-methyl-octanoyl-ACP:malonyl-[acyl-carrier-protein] C-acyltransferase (decarboxylating), EC 2.3.1.0
   Malonyl-acyl-carrierprotein- + 7-methyl-octanoyl-ACP → CO2 + ACP + 9-methyl-3-oxo-decanoyl-ACP  (cytosol)
   Genes: 47715_._152_._peg_._589 and 47715_._152_._peg_._594

92. 9-methyl-3-oxo-decanoyl-ACP:NADP+ oxidoreductase, EC 1.1.1.0
   NADPH + H+ + 9-methyl-3-oxo-decanoyl-ACP → NADP + 9-methyl-3-hydroxy-decanoyl-ACP  (cytosol)

93. 9-methyl-3-hydroxy-decanoyl-ACP hydro-lyase, EC 4.2.1.0
   9-methyl-3-hydroxy-decanoyl-ACP → H2O + 9-methyl-trans-dec-2-enoyl-ACP  (cytosol)

94. 9-methyl-trans-dec-2-enoyl-ACP:NADP+ oxidoreductase (A-specific), EC 1.3.1.0
   NADPH + H+ + 9-methyl-trans-dec-2-enoyl-ACP → NADP + 9-methyl-decanoyl-ACP  (cytosol)

95. 9-methyl-decanoyl-ACP:malonyl-[acyl-carrier-protein] C-acyltransferase (decarboxylating), EC 2.3.1.0
   Malonyl-acyl-carrierprotein- + 9-methyl-decanoyl-ACP → CO2 + ACP + 11-methyl-3-oxo-dodecanoyl-ACP  (cytosol)
   Genes: 47715_._152_._peg_._589 and 47715_._152_._peg_._594

96. 11-methyl-3-oxo-dodecanoyl-ACP:NADP+ oxidoreductase, EC 1.1.1.0
   NADPH + H+ + 11-methyl-3-oxo-dodecanoyl-ACP → NADP + 11-methyl-3-hydroxy-dodecanoyl-ACP  (cytosol)

97. 11-methyl-3-hydroxy-dodecanoyl-ACP hydro-lyase, EC 4.2.1.0
   11-methyl-3-hydroxy-dodecanoyl-ACP → H2O + 11-methyl-trans-dodec-2-enoyl-ACP  (cytosol)

98. 11-methyl-trans-dodec-2-enoyl-ACP:NADP+ oxidoreductase (A-specific), EC 1.3.1.0
   NADPH + H+ + 11-methyl-trans-dodec-2-enoyl-ACP → NADP + 11-methyl-dodecanoyl-ACP  (cytosol)

99. 11-methyl-dodecanoyl-ACP:malonyl-[acyl-carrier-protein] C-acyltransferase (decarboxylating), EC 2.3.1.0
   Malonyl-acyl-carrierprotein- + 11-methyl-dodecanoyl-ACP → CO2 + ACP + 13-methyl-3-oxo-tetra-decanoyl-ACP  (cytosol)
   Genes: 47715_._152_._peg_._589 and 47715_._152_._peg_._594

100. 13-methyl-3-oxo-tetra-decanoyl-ACP:NADP+ oxidoreductase, EC 1.1.1.0
   NADPH + H+ + 13-methyl-3-oxo-tetra-decanoyl-ACP → NADP + 13-methyl-3-hydroxy-tetra-decanoyl-ACP  (cytosol)

101. 13-methyl-3-hydroxy-tetra-decanoyl-ACP hydro-lyase, EC 4.2.1.0
   13-methyl-3-hydroxy-tetra-decanoyl-ACP → H2O + 13-methyl-trans-tetra-dec-2-enoyl-ACP  (cytosol)

102. 13-methyl-trans-tetra-dec-2-enoyl-ACP:NADP+ oxidoreductase (A-specific), EC 1.3.1.0
   NADPH + H+ + 13-methyl-trans-tetra-dec-2-enoyl-ACP → NADP + 13-methyl-tetra-decanoyl-ACP  (cytosol)

103. 13-methyl-tetra-decanoyl-ACP:malonyl-[acyl-carrier-protein] C-acyltransferase (decarboxylating), EC 2.3.1.0
   Malonyl-acyl-carrierprotein- + 13-methyl-tetra-decanoyl-ACP → CO2 + ACP + 15-methyl-3-oxo-hexa-decanoyl-ACP  (cytosol)
   Genes: 47715_._152_._peg_._589 and 47715_._152_._peg_._594

104. 15-methyl-3-oxo-hexa-decanoyl-ACP:NADP+ oxidoreductase, EC 1.1.1.0
   NADPH + H+ + 15-methyl-3-oxo-hexa-decanoyl-ACP → NADP + 15-methyl-3-hydroxy-hexa-decanoyl-ACP  (cytosol)

105. 15-methyl-3-hydroxy-hexa-decanoyl-ACP hydro-lyase, EC 4.2.1.0
   15-methyl-3-hydroxy-hexa-decanoyl-ACP → H2O + 15-methyl-trans-hexa-dec-2-enoyl-ACP  (cytosol)

106. 15-methyl-trans-hexa-dec-2-enoyl-ACP:NADP+ oxidoreductase (A-specific), EC 1.3.1.0
   NADPH + H+ + 15-methyl-trans-hexa-dec-2-enoyl-ACP → NADP + 15-methyl-hexa-decanoyl-ACP  (cytosol)

107. 4-methyl-3-oxo-hexanoyl-ACP:NADP+ oxidoreductase, EC 1.1.1.0
   NADPH + H+ + 4-methyl-3-oxo-hexanoyl-ACP → NADP + 4-methyl-3-hydroxy-hexanoyl-ACP  (cytosol)

108. 4-methyl-3-hydroxy-hexanoyl-ACP hydro-lyase, EC 4.2.1.0
   4-methyl-3-hydroxy-hexanoyl-ACP → H2O + 4-methyl-trans-hex-2-enoyl-ACP  (cytosol)

109. 4-methyl-trans-hex-2-enoyl-ACP:NADP+ oxidoreductase (A-specific), EC 1.3.1.0
   NADPH + H+ + 4-methyl-trans-hex-2-enoyl-ACP → NADP + 4-methyl-hexanoyl-ACP  (cytosol)

110. 4-methyl-hexanoyl-ACP:malonyl-[acyl-carrier-protein] C-acyltransferase (decarboxylating), EC 2.3.1.0
   Malonyl-acyl-carrierprotein- + 4-methyl-hexanoyl-ACP → CO2 + ACP + 6-methyl-3-oxo-octanoyl-ACP  (cytosol)
   Genes: 47715_._152_._peg_._589 and 47715_._152_._peg_._594

111. 6-methyl-3-oxo-octanoyl-ACP:NADP+ oxidoreductase, EC 1.1.1.0
   NADPH + H+ + 6-methyl-3-oxo-octanoyl-ACP → NADP + 6-methyl-3-hydroxy-octanoyl-ACP  (cytosol)

112. 6-methyl-3-hydroxy-octanoyl-ACP hydro-lyase, EC 4.2.1.0
   6-methyl-3-hydroxy-octanoyl-ACP → H2O + 6-methyl-trans-oct-2-enoyl-ACP  (cytosol)

113. 6-methyl-trans-oct-2-enoyl-ACP:NADP+ oxidoreductase (A-specific), EC 1.3.1.0
   NADPH + H+ + 6-methyl-trans-oct-2-enoyl-ACP → NADP + 6-methyl-octanoyl-ACP  (cytosol)

114. 6-methyl-octanoyl-ACP:malonyl-[acyl-carrier-protein] C-acyltransferase (decarboxylating), EC 2.3.1.0
   Malonyl-acyl-carrierprotein- + 6-methyl-octanoyl-ACP → CO2 + ACP + 8-methyl-3-oxo-decanoyl-ACP  (cytosol)
   Genes: 47715_._152_._peg_._589 and 47715_._152_._peg_._594

115. 8-methyl-3-oxo-decanoyl-ACP:NADP+ oxidoreductase, EC 1.1.1.0
   NADPH + H+ + 8-methyl-3-oxo-decanoyl-ACP → NADP + 8-methyl-3-hydroxy-decanoyl-ACP  (cytosol)

116. 8-methyl-3-hydroxy-decanoyl-ACP hydro-lyase, EC 4.2.1.0
   8-methyl-3-hydroxy-decanoyl-ACP → H2O + 8-methyl-trans-dec-2-enoyl-ACP  (cytosol)

117. 8-methyl-trans-dec-2-enoyl-ACP:NADP+ oxidoreductase (A-specific), EC 1.3.1.0
   NADPH + H+ + 8-methyl-trans-dec-2-enoyl-ACP → NADP + 8-methyl-decanoyl-ACP  (cytosol)

118. 8-methyl-decanoyl-ACP:malonyl-[acyl-carrier-protein] C-acyltransferase (decarboxylating), EC 2.3.1.0
   Malonyl-acyl-carrierprotein- + 8-methyl-decanoyl-ACP → CO2 + ACP + 10-methyl-3-oxo-dodecanoyl-ACP  (cytosol)
   Genes: 47715_._152_._peg_._589 and 47715_._152_._peg_._594

119. 10-methyl-3-oxo-dodecanoyl-ACP:NADP+ oxidoreductase, EC 1.1.1.0
   NADPH + H+ + 10-methyl-3-oxo-dodecanoyl-ACP → NADP + 10-methyl-3-hydroxy-dodecanoyl-ACP  (cytosol)

120. 10-methyl-3-hydroxy-dodecanoyl-ACP hydro-lyase, EC 4.2.1.0
   10-methyl-3-hydroxy-dodecanoyl-ACP → H2O + 10-methyl-trans-dodec-2-enoyl-ACP  (cytosol)

121. 10-methyl-trans-dodec-2-enoyl-ACP:NADP+ oxidoreductase (A-specific), EC 1.3.1.0
   NADPH + H+ + 10-methyl-trans-dodec-2-enoyl-ACP → NADP + 10-methyl-dodecanoyl-ACP  (cytosol)

122. 10-methyl-dodecanoyl-ACP:malonyl-[acyl-carrier-protein] C-acyltransferase (decarboxylating), EC 2.3.1.0
   Malonyl-acyl-carrierprotein- + 10-methyl-dodecanoyl-ACP → CO2 + ACP + 12-methyl-3-oxo-tetra-decanoyl-ACP  (cytosol)
   Genes: 47715_._152_._peg_._589 and 47715_._152_._peg_._594

123. 12-methyl-3-oxo-tetra-decanoyl-ACP:NADP+ oxidoreductase, EC 1.1.1.0
   NADPH + H+ + 12-methyl-3-oxo-tetra-decanoyl-ACP → NADP + 12-methyl-3-hydroxy-tetra-decanoyl-ACP  (cytosol)

124. 12-methyl-3-hydroxy-tetra-decanoyl-ACP hydro-lyase, EC 4.2.1.0
   12-methyl-3-hydroxy-tetra-decanoyl-ACP → H2O + 12-methyl-trans-tetra-dec-2-enoyl-ACP  (cytosol)

125. 12-methyl-trans-tetra-dec-2-enoyl-ACP:NADP+ oxidoreductase (A-specific), EC 1.3.1.0
   NADPH + H+ + 12-methyl-trans-tetra-dec-2-enoyl-ACP → NADP + 12-methyl-tetra-decanoyl-ACP  (cytosol)

126. 12-methyl-tetra-decanoyl-ACP:malonyl-[acyl-carrier-protein] C-acyltransferase (decarboxylating), EC 2.3.1.0
   Malonyl-acyl-carrierprotein- + 12-methyl-tetra-decanoyl-ACP → CO2 + ACP + 14-methyl-3-oxo-hexa-decanoyl-ACP  (cytosol)
   Genes: 47715_._152_._peg_._589 and 47715_._152_._peg_._594

127. 14-methyl-3-oxo-hexa-decanoyl-ACP:NADP+ oxidoreductase, EC 1.1.1.0
   NADPH + H+ + 14-methyl-3-oxo-hexa-decanoyl-ACP → NADP + 14-methyl-3-hydroxy-hexa-decanoyl-ACP  (cytosol)

128. 14-methyl-3-hydroxy-hexa-decanoyl-ACP hydro-lyase, EC 4.2.1.0
   14-methyl-3-hydroxy-hexa-decanoyl-ACP → H2O + 14-methyl-trans-hexa-dec-2-enoyl-ACP  (cytosol)

129. 14-methyl-trans-hexa-dec-2-enoyl-ACP:NADP+ oxidoreductase (A-specific), EC 1.3.1.0
   NADPH + H+ + 14-methyl-trans-hexa-dec-2-enoyl-ACP → NADP + 14-methyl-hexa-decanoyl-ACP  (cytosol)

130. DNA replication
   → DNA replication  (cytosol)
   Genes: (47715_._152_._peg_._1819 or 47715_._152_._peg_._1820) and (47715_._152_._peg_._2119 or 47715_._152_._peg_._2121 or 47715_._152_._peg_._2126 or 47715_._152_._peg_._233) and 47715_._152_._peg_._1 and 47715_._152_._peg_._10 and 47715_._152_._peg_._1325 and 47715_._152_._peg_._1331 and 47715_._152_._peg_._1709 and 47715_._152_._peg_._1798 and 47715_._152_._peg_._2 and 47715_._152_._peg_._2002 and 47715_._152_._peg_._2127 and 47715_._152_._peg_._2128 and 47715_._152_._peg_._2132 and 47715_._152_._peg_._2133 and 47715_._152_._peg_._31 and 47715_._152_._peg_._42 and 47715_._152_._peg_._43 and 47715_._152_._peg_._50 and 47715_._152_._peg_._85

131. ATP:guanidinoethyyl-methyl-phosphate phosphotransferase, EC 2.7.3.7
   ATP + Guanidinoethyl methyl phosphate ⇌ ADP + H+ + N'-Phosphoguanidinoethyl methyl phosphate  (cytosol)
   Genes: 47715_._152_._peg_._1062

132. ATP:D-ribose-5-phosphate 1-phosphotransferase, EC 2.7.1.18
   ATP + H+ + ribose-5-phosphate ⇌ ADP + Ribose 1,5-bisphosphate  (cytosol)
   Genes: 47715_._152_._peg_._302

133. isopentadecanoyl-lipoteichoic acid synthesis (n=24), linked, glucose substituted, EC 2.4.1.52
   24 UDP-glucose + Isopentadecanoyllipoteichoic acid (n=24), linked, unsubstituted ⇌ 24 UDP + Isopentadecanoyllipoteichoic acid (n=24), linked, glucose substituted  (cytosol)
   Genes: 47715_._152_._peg_._1349 or 47715_._152_._peg_._1350 or 47715_._152_._peg_._2456 or 47715_._152_._peg_._2457 or 47715_._152_._peg_._2804 or 47715_._152_._peg_._2805

134. rxn03463, EC 2.4.99.8
   CMP-N-acetylneuraminate + GT1a ⇌ CMP + H+ + GQ1  (cytosol)
   Genes: 47715_._152_._peg_._1789

135. Acylneuraminyl hydrolase, EC 3.2.1.18
   Neu5Ac + GT1b ⇌ H2O + GQ1  (cytosol)
   Genes: 47715_._152_._peg_._941

136. Lactose galactohydrolase, EC 3.2.1.108, 3.2.1.23
   H2O + LACT ⇌ D-Glucose + Galactose  (cytosol)
   Genes: 47715_._152_._peg_._2424 or 47715_._152_._peg_._2424

137. Maltodextrin glucosidase (maltopentaose)
   H2O + Maltopentaose ⇌ D-Glucose + Maltotetraose  (cytosol)
   Genes: 47715_._152_._peg_._2641

138. D-Glucose-1-phosphate:D-glucose-1-phosphate 6-phosphotransferase, EC 2.7.1.41
   2 H+ + 2 Glucose-1-phosphate ⇌ D-Glucose + D-glucose-1,6-biphosphate  (cytosol)
   Genes: 47715_._152_._peg_._704 or 47715_._152_._peg_._711

139. Maltodextrin glucosidase (maltohexaose)
   H2O + Maltohexaose ⇌ D-Glucose + Maltopentaose  (cytosol)
   Genes: 47715_._152_._peg_._2641

140. Maltodextrin glucosidase (maltotetraose)
   H2O + Maltotetraose ⇌ D-Glucose + Amylotriose  (cytosol)
   Genes: 47715_._152_._peg_._2641

141. D-glucose aldose-ketose-isomerase, EC 5.3.1.5
   D-Glucose ⇌ D-Fructose  (cytosol)
   Genes: 47715_._152_._peg_._210 or 47715_._152_._peg_._273

142. Maltodextrin glucosidase (maltoheptaose)
   H2O + Maltoheptaose ⇌ D-Glucose + Maltohexaose  (cytosol)
   Genes: 47715_._152_._peg_._2641

143. beta-glucosidase (methyl-alpha-D-glucoside), EC 3.2.1.21
   H2O + alpha-Methyl-D-glucoside ⇌ D-Glucose + Methanol  (cytosol)
   Genes: 47715_._152_._peg_._941

144. beta-glucosidase, EC 3.2.1.21
   H2O + beta-Methylglucoside ⇌ D-Glucose + Methanol  (cytosol)
   Genes: 47715_._152_._peg_._941

145. Gal-beta1->3GalNAc-beta1->4Gal-beta1->4Glc-beta1->1'Cer galactohydrolase, EC 3.2.1.23
   H2O + GA1 ⇌ Galactose + GA2  (cytosol)
   Genes: 47715_._152_._peg_._2424

146. rxn06752, EC 3.2.1.18
   H2O + GM2 ⇌ Neu5Ac + GA2  (cytosol)
   Genes: 47715_._152_._peg_._941

147. rxn06394, EC 3.2.1.18
   Neu5Ac + LacCer ⇌ H2O + GM3  (cytosol)
   Genes: 47715_._152_._peg_._941

148. rxn03467, EC 3.2.1.18
   H2O + GT1b ⇌ Neu5Ac + GD1b  (cytosol)
   Genes: 47715_._152_._peg_._941

149. rxn06760, EC 3.2.1.18
   Neu5Ac + GM1 ⇌ H2O + GD1a  (cytosol)
   Genes: 47715_._152_._peg_._941

150. rxn03185, EC 2.4.99.8
   CMP-N-acetylneuraminate + GD1a ⇌ CMP + H+ + GT1b  (cytosol)
   Genes: 47715_._152_._peg_._1789

151. rxn06759, EC 2.4.99.8
   CMP-N-acetylneuraminate + GM1 ⇌ CMP + H+ + GD1b  (cytosol)
   Genes: 47715_._152_._peg_._1789

152. ATP:nucleoside-phosphate phosphotransferase, EC 2.7.4.4
   ATP + Nucleoside phosphate ⇌ ADP + NDP  (cytosol)
   Genes: 47715_._152_._peg_._1795

153. myristoyl-lipoteichoic acid synthesis (n=24), unlinked, D-alanine substituted
   24 ATP + 24 D-Alanine + Myristoyllipoteichoic acid (n=24), linked, unsubstituted → 24 PPi + 24 AMP + 50 H+ + Myristoyllipoteichoic acid (n=24), linked, D-alanine substituted  (cytosol)
   Genes: 47715_._152_._peg_._1495

154. diacylglycerol kinase (n-C14:1), EC 2.7.1.107
   ATP + 1,2-Diacyl-sn-glycerol ditetradec-7-enoyl ⇌ ADP + 1,2-ditetradec-7-enoyl-sn-glycerol 3-phosphate  (cytosol)
   Genes: 47715_._152_._peg_._2304